eco_Lim_v2 (matthewmoore1/Limonene-Project): Histidine metabolism
Organism: Escherichia coli str. K-12 substr. MG1655
10 reactions and 9 genes.
The model file names no subsystems; reactions are grouped by the subsystem or pathway that their identifiers have in BiGG, VMH, KEGG or MetaCyc, so a group may be only a fragment of its pathway.

1. phosphoribosylpyrophosphate synthetase (PRPPS), EC 2.7.6.1
   ATP + alpha-D-Ribose 5-phosphate ⇌ AMP + H+ + 5-Phospho-alpha-D-ribose 1-diphosphate  (cytoplasm)
   Genes: prs [b1207]

2. ATP phosphoribosyltransferase (ATPPRT), EC 2.4.2.17
   ATP + 5-Phospho-alpha-D-ribose 1-diphosphate → Diphosphate + 1-(5-Phosphoribosyl)-ATP  (cytoplasm)
   Genes: hisG [b2019]

3. phosphoribosyl-ATP pyrophosphatase (PRATPP), EC 3.6.1.31
   H2O + 1-(5-Phosphoribosyl)-ATP → H+ + Diphosphate + 1-(5-Phosphoribosyl)-AMP  (cytoplasm)
   Genes: hisI [b2026]

4. phosphoribosyl-AMP cyclohydrolase (PRAMPC), EC 3.5.4.19
   H2O + 1-(5-Phosphoribosyl)-AMP → 1-(5-Phosphoribosyl)-5-[(5-phosphoribosylamino)methylideneamino]imidazole-4-carboxamide  (cytoplasm)
   Genes: hisI [b2026]

5. 1-(5-phosphoribosyl)-5-[(5-phosphoribosylamino)methylideneamino)imidazole-4-carboxamide isomerase (PRMICI), EC 5.3.1.16
   1-(5-Phosphoribosyl)-5-[(5-phosphoribosylamino)methylideneamino]imidazole-4-carboxamide ⇌ 5-[(5-phospho-1-deoxyribulos-1-ylamino)methylideneamino]-1-(5-phosphoribosyl)imidazole-4-carboxamide  (cytoplasm)
   Genes: hisA [b2024]

6. Imidazole-glycerol-3-phosphate synthase (IG3PS), EC 2.4.2.-, 4.1.3.-, 4.3.2.
   L-Glutamine + 5-[(5-phospho-1-deoxyribulos-1-ylamino)methylideneamino]-1-(5-phosphoribosyl)imidazole-4-carboxamide → 5-Amino-1-(5-Phospho-D-ribosyl)imidazole-4-carboxamide + D-erythro-1-(Imidazol-4-yl)glycerol 3-phosphate + L-Glutamate + H+  (cytoplasm)
   Genes: hisH [b2023] and hisF [b2025]

7. imidazoleglycerol-phosphate dehydratase (IGPDH), EC 4.2.1.19
   D-erythro-1-(Imidazol-4-yl)glycerol 3-phosphate → H2O + 3-(Imidazol-4-yl)-2-oxopropyl phosphate  (cytoplasm)
   Genes: hisB [b2022]

8. histidinol-phosphate transaminase (HSTPT), EC 2.6.1.9
   L-Glutamate + 3-(Imidazol-4-yl)-2-oxopropyl phosphate → 2-Oxoglutarate + L-Histidinol phosphate  (cytoplasm)
   Genes: hisC [b2021]

9. histidinol-phosphatase (HISTP), EC 3.1.3.15
   H2O + L-Histidinol phosphate → L-Histidinol + Phosphate  (cytoplasm)
   Genes: hisB [b2022]

10. histidinol dehydrogenase (HISTD), EC 1.1.1.23
   H2O + L-Histidinol + 2 Nicotinamide adenine dinucleotide → 3 H+ + L-Histidine + 2 Nicotinamide adenine dinucleotide - reduced  (cytoplasm)
   Genes: hisD [b2020]